One subsystem of KBase model GCF_000819565.1, a genome-scale metabolic model of Celeribacter indicus: 7 reactions and 9 genes.
The model file names no subsystems; reactions are grouped by the subsystem or pathway that their identifiers have in BiGG, VMH, KEGG or MetaCyc, so a group may be only a fragment of its pathway.

reaction | equation | compartment | EC | gene rule | PMID
5-methyltetrahydrofolate:NADP+ oxidoreductase | NADP + 5-Methyltetrahydrofolate <=> NADPH + H+ + 5-10-Methylenetetrahydrofolate | cytosol | 1.5.1.20 | P73_RS20020 and P73_RS06460 | -
5,10-methylenetetrahydrofolate:NADP+ oxidoreductase | NADP + 5-10-Methylenetetrahydrofolate <=> NADPH + 5-10-Methenyltetrahydrofolate | cytosol | 1.5.1.5 | P73_RS00645 and P73_RS19945 and P73_RS06090 and P73_RS22155 | -
5,10-Methenyltetrahydrofolate 5-hydrolase(decyclizing) | H2O + 5-10-Methenyltetrahydrofolate <=> H+ + 10-Formyltetrahydrofolate | cytosol | 3.5.4.9 | P73_RS00645 and P73_RS19945 and P73_RS06090 and P73_RS22155 | -
5-methyltetrahydrofolate:NAD+ oxidoreductase | NAD + 5-Methyltetrahydrofolate <=> NADH + H+ + 5-10-Methylenetetrahydrofolate | cytosol | 1.5.1.20 | P73_RS20020 and P73_RS06460 | -
5-Formyltetrahydrofolate cyclo-ligase (ADP-forming) | ATP + 5-Formyltetrahydrofolate => ADP + Phosphate + 5-10-Methenyltetrahydrofolate | cytosol | 6.3.3.2 | P73_RS07755 | -
5,6,7,8-Tetrahydrofolate:NADP+ oxidoreductase | NADP + Tetrahydrofolate <=> NADPH + H+ + Dihydrofolate | cytosol | 1.5.1.3 | P73_RS21650 or P73_RS17850 | -
Dihydrofolate:NADP+ oxidoreductase | NADP + Dihydrofolate <=> NADPH + H+ + Folate | cytosol | 1.5.1.3 | P73_RS21650 or P73_RS17850 | -

Subsystem: One carbon pool by folate